A KEGG organism pathway
Organism: Dietzia sp. DQ12-45-1b (Prokaryotes > Bacteria > Actinomycetota > Dietzia)
Genes are placed on KEGG's reference pathway by orthology. The organism may not use every step.
Only part of this genome's gene assignments is listed here.

[Reactions]
- Acetoacetyl-CoA => Acetyl-CoA. 2 Acetyl-CoA <=> CoA + Acetoacetyl-CoA (R00238, EC 2.3.1.9). Catalysed by acetyl-CoA C-acetyltransferase: GJR88_01237, GJR88_04632, GJR88_05323.

The pathway described above: Lysine degradation - Dietzia sp. DQ12-45-1b
KEGG pathway did00310
Class: Metabolism > Amino acid metabolism
